One subsystem of filtered-Reactions.tbl (DriesClose/Validation-PaRMMoSaHN), a genome-scale metabolic model of an organism or community that the file does not name: 15 reactions and 13 genes.

reaction | equation | compartment | EC | gene rule | PMID
ATP:acetate phosphotransferase | ATP + Acetate <=> ADP + Acetylphosphate | cytosol | 2.7.2.1 | BPNJPA_08635 | -
acetyl-CoA:phosphate acetyltransferase | Phosphate + Acetyl-CoA <=> CoA + Acetylphosphate | cytosol | 2.3.1.8 | BPNJPA_08640 | -
5,10-methylenetetrahydrofolate:NADP+ oxidoreductase | NADP + 5-10-Methylenetetrahydrofolate <=> NADPH + 5-10-Methenyltetrahydrofolate | cytosol | 1.5.1.5 | BPNJPA_09025 | -
5,10-Methenyltetrahydrofolate 5-hydrolase(decyclizing) | H2O + 5-10-Methenyltetrahydrofolate <=> H+ + 10-Formyltetrahydrofolate | cytosol | 3.5.4.9 | BPNJPA_09025 | -
Guanine aminohydrolase | H+ + H2O + Guanine => NH3 + XAN | cytosol | 3.5.4.3 | BPNJPA_10805 | -
hypoxanthine:NAD+ oxidoreductase | H2O + NAD + HYXN <=> H+ + NADH + XAN | cytosol | 1.17.1.4, 1.1.1.204 | BPNJPA_10795 and (BPNJPA_10800 or BPNJPA_11480 or BPNJPA_11975) | -
xanthine:NAD+ oxidoreductase | H2O + NAD + XAN <=> H+ + NADH + Urate | cytosol | 1.17.1.4, 1.1.1.204 | BPNJPA_10795 and (BPNJPA_10800 or BPNJPA_11480 or BPNJPA_11975) | -
L-serine ammonia-lyase | L-Serine => Pyruvate + NH3 | cytosol | 4.3.1.17, 4.2.1.13 | BPNJPA_08595 | -
pyruvate ferredoxin oxidoreductase | CO2 + H+ + Acetyl-CoA + 2 Reducedferredoxin <=> Pyruvate + CoA + 2 Oxidizedferredoxin | cytosol | 1.2.7.1, 1.2.7.2 | BPNJPA_04440 | -
PDH2 | Pyruvate + 2 H+ + CoA + FMN => CO2 + Acetyl-CoA + FMNH2 | cytosol | 1.2.7.1, 1.2.7.2 | BPNJPA_04440 | -
2-oxobutanoate:ferredoxin 2-oxidoreductase (CoA-propionylating) | CoA + 2-Oxobutyrate + 2 Oxidizedferredoxin => CO2 + H+ + Propionyl-CoA + 2 Reducedferredoxin | cytosol | 1.2.7.1, 1.2.7.2 | BPNJPA_01530 or BPNJPA_04975 | -
L-Serine hydro-lyase (deaminating) | L-Serine <=> H2O + Dehydroalanine | cytosol | 4.3.1.17, 4.2.1.13 | BPNJPA_08595 | -
2-Aminoacrylate aminohydrolase | H2O + Dehydroalanine => Pyruvate + NH3 | cytosol | 4.3.1.17, 4.2.1.13 | BPNJPA_08595 | -
5,10-Methylenetetrahydrofolate:glycine hydroxymethyltransferase | H2O + Glycine + 5-10-Methylenetetrahydrofolate <=> L-Serine + Tetrahydrofolate | cytosol | 2.1.2.1 | BPNJPA_09580 | -
5,10-methylenetetrahydromethanopterin:glycine hydroxymethyltransferase | L-Serine + H4MPT => H2O + Glycine + 5,10-Methylenetetrahydromethanopterin | cytosol | 2.1.2.1 | BPNJPA_09580 | - Closed in the default model.

Genes: BPNJPA_08595, BPNJPA_08640, BPNJPA_08635, BPNJPA_09580, BPNJPA_09025, BPNJPA_10805, BPNJPA_10795, BPNJPA_10800, BPNJPA_11480, BPNJPA_11975, BPNJPA_04440, BPNJPA_01530, BPNJPA_04975

Subsystem: purine nucleobases degradation II (anaerobic)